One subsystem of AGORA2 Clostridium sp SS2 1, a genome-scale metabolic model of Clostridium sp SS2 1, version 2.01: 11 reactions and 9 genes.

reaction | equation | compartment | EC | gene rule | PMID
acyl-carrier protein synthase | apoprotein + CoA -> acyl carrier protein + H+ + adenosine 3,5-bismonophosphate(4-) | cytosol | 2.7.8.7 | 411484.7.peg.1648 | -
3-methyl-2-oxobutanoate hydroxymethyltransferase | 3-methyl-2-oxobutanoate + H2O + 5,10-Methylenetetrahydrofolate -> 2-Dehydropantoate + 5,6,7,8-Tetrahydrofolate | cytosol | 2.1.2.11 | 411484.7.2699.peg | -
2-dehydropantoate 2-reductase | 2-Dehydropantoate + H+ + NADPH -> NADP+ + (R)-Pantoate | cytosol | 1.1.1.169 | 411484.7.1786.peg | -
pantothenate synthase | beta-alanine + ATP + (R)-Pantoate -> AMP + H+ + (R)-Pantothenate + Diphosphate | cytosol | 6.3.2.1 | 411484.7.2700.peg | -
Pantothenate Kinase | ATP + (R)-Pantothenate -> D-4-Phosphopantothenate + ADP + H+ | cytosol | 2.7.1.33 | 411484.7.2451_9.peg | -
Phosphopantothenate-Cysteine Ligase | D-4-Phosphopantothenate + ATP + L-cysteine -> N-((R)-4-Phosphopantothenoyl)-L-cysteine + AMP + H+ + Diphosphate | cytosol | 6.3.2.-, 6.3.2.5 | 411484.7.peg.2702 | -
Phosphopantothenoylcysteine Decarboxylase | N-((R)-4-Phosphopantothenoyl)-L-cysteine + H+ -> CO2 + Pantetheine 4-phosphate | cytosol | 4.1.1.36 | 411484.7.2702.peg | -
Phosphopantetheine Adenylyltransferase (Ec 2.7.7.3) | ATP + H+ + Pantetheine 4-phosphate -> Dephospho-CoA + Diphosphate | cytosol | - | 411484.7.655_15.peg | -
Dephospho Coenzyme A Kinase | ATP + Dephospho-CoA -> ADP + CoA + H+ | cytosol | 2.7.1.24 | 411484.7.2376_12.peg | -
ATP:Pantothenate 4-Phosphotransferase | ATP + pantetheine <-> ADP + H+ + Pantetheine 4-phosphate | cytosol | 2.7.1.33 | 411484.7.2451_9.peg | -
(R)-4-Phosphopantothenate:L-Cysteine Ligase Ec:6.3.2.5 | D-4-Phosphopantothenate + CTP + L-cysteine -> N-((R)-4-Phosphopantothenoyl)-L-cysteine + CMP + H+ + Diphosphate | cytosol | 6.3.2.5 | 411484.7.2702.peg | -

Genes: 411484.7.peg.1648, 411484.7.2376_12.peg, 411484.7.1786.peg, 411484.7.2699.peg, 411484.7.2700.peg, 411484.7.2451_9.peg, 411484.7.2702.peg, 411484.7.peg.2702, 411484.7.655_15.peg

Subsystem: CoA synthesis